One subsystem of M_barkeri_model_iMG746 (PhysiCelldFBA/dfba_sbml_models), a genome-scale metabolic model of an organism or community that the file does not name: 3 reactions and 3 genes.

- 5 H + 3 Nicotinamide-adenine-dinucleotide--reduced + Nitrite → 2 H2O + 3 Nicotinamide-adenine-dinucleotide + Ammonium in the cytoplasm. nitrite Reductase NADH (EC 1.7.1.15, 1.7.1.4), encoded by Mbar_A1597 or Mbar_A2618.
- 5 H + 3 Nicotinamide-adenine-dinucleotide-phosphate--reduced + Nitrite → 2 H2O + 3 Nicotinamide-adenine-dinucleotide-phosphate + Ammonium in the cytoplasm. nitrite Reductase NADPH (EC 1.7.1.4), encoded by Mbar_A1597 or Mbar_A2618.
- 4-Aminobutanoate + H + L-Histidine ⇌ H2O + Homocarnosine in the cytoplasm. alpha-Aminobutyryl histidine hydrolase, encoded by Mbar_A3039.

Subsystem: Nitrogen Metabolism